Pathway: ABC transporters - Paenarthrobacter sp. R1
KEGG pathway phrz02010
Organism: Paenarthrobacter sp. R1 (Prokaryotes > Bacteria > Actinomycetota > Paenarthrobacter)
Derived from the reference map by orthology, which does not show that the pathway is active here.
Only part of this genome's gene assignments is listed here.
Class: Environmental Information Processing > Membrane transport

The ATP-binding cassette (ABC) transporters form one of the largest known protein families, and are widespread in bacteria, archaea, and eukaryotes. They couple ATP hydrolysis to active transport of a wide variety of substrates such as ions, sugars, lipids, sterols, peptides, proteins, and drugs. The structure of a prokaryotic ABC transporter usually consists of three components; typically two integral membrane proteins each having six transmembrane segments, two peripheral proteins that bind and hydrolyze ATP, and a periplasmic (or lipoprotein) substrate-binding protein. Many of the genes for the three components form operons as in fact observed in many bacterial and archaeal genomes. On the other hand, in a typical eukaryotic ABC transporter, the membrane spanning protein and the ATP-binding protein are fused, forming a multi-domain protein with the membrane-spanning domain (MSD) and the nucleotide-binding domain (NBD).

Interactions and regulation (reference wiring, genes placed by orthology):
- Orthophosphate is linked to the complex of pstB + pstA + pstC + pstS (relation type not given).
- Teichoic acid is linked to QN084_05485 [tagH] (relation type not given).
- Alkanesulfonate is linked to the complex of QN084_05245 [ssuB]/QN084_10070 [ssuB] + QN084_10085 [ssuA] (relation type not given).
- Fe3+ is linked to the complex of QN084_14940 [afuC]/QN084_21290 [afuC] + QN084_21300 [afuA] (relation type not given).
- Molybdate is linked to the complex of QN084_07450 [modC] + modA (relation type not given).
- L-Cystine is linked to the complex of QN084_16695 [tcyC] + QN084_16705 [tcyA] (relation type not given).
- L-Glutamate is linked to QN084_03805 [gluA] (relation type not given).
- Maltose/Maltodextrin is linked to ugpC (relation type not given).
- Betaine/Choline/L-Proline is linked to QN084_04035 [opuA] (relation type not given).
- Galactose oligosaccharide/Cyclomaltodextrin/Maltodextrin is linked to ugpC (relation type not given).
- L-Valine/L-Leucine/L-Isoleucine is linked to QN084_17775 [livF] (relation type not given).
- Melibiose/Raffinose/Isomaltotriose is linked to the complex of ugpC + QN084_04920 [msmG] + QN084_04925 [msmF]/QN084_20860 [msmF] + QN084_04930 [msmE]/QN084_14370 [msmE] (relation type not given).
- Mannitol/D-Sorbitol is linked to ugpC (relation type not given).
- Sucrose/Maltose/alpha,alpha-Trehalose is linked to ugpC (relation type not given).
- Aldotetraouronic acid is linked to QN084_05885 [lplA]/QN084_18530 [lplA] (relation type not given).
- alpha,alpha-Trehalose/Maltose is linked to QN084_07270 [thuF] (relation type not given).
- N-Acetyl-D-glucosamine is linked to ngcE (relation type not given).
- Glutathione is linked to QN084_09025 [gsiA] (relation type not given).
- Cellobiose is linked to ugpC (relation type not given).
- alpha-1,5-L-Arabinobiose/alpha-1,5-L-Arabinotriose/alpha-1,5-L-Arabinotetraose is linked to ugpC (relation type not given).
- Chitobiose is linked to ugpC (relation type not given).
- Manganese is linked to the complex of QN084_05710 [mntA] + QN084_05705 [mntB] (relation type not given).
- Coelichelin/Fe-enterobactin is linked to the complex of QN084_08545 [fepC] + QN084_08550 [fepG] (relation type not given).
- D-Glucose/D-Mannose is linked to the complex of ugpC + QN084_20815 [gtsC] + QN084_20810 [gtsB] (relation type not given).
- D-Xylose is linked to the complex of QN084_20460 [xylG] + QN084_20455 [xylF] (relation type not given).
- AI-2/D-Ribose/D-Xylose is linked to the complex of QN084_09920 [rbsA] group (QN084_09920 [rbsA], QN084_09980 [rbsA], QN084_10290 [rbsA], QN084_20395 [rbsA], QN084_21235 [rbsA], QN084_22030 [rbsA]) + QN084_09995 [rbsB] (relation type not given).
- D-Rhamnose is linked to QN084_09880 [rhaT] (relation type not given).
- Biotin is linked to QN084_08090 [ecfT] (relation type not given).
- sn-Glycerol 3-phosphate is linked to QN084_04490 [ugpE] (relation type not given).

Genes:
- QN084_17775: ABC transporter ATP-binding protein [K01996]
- QN084_14940: ABC transporter ATP-binding protein [K02010; EC 7.2.2.7]
- QN084_21290: ABC transporter ATP-binding protein [K02010; EC 7.2.2.7]
- QN084_21300: ABC transporter substrate-binding protein [K02012]
- QN084_07450: ATP-binding cassette domain-containing protein [K02017; EC 7.3.2.5]
- modA (QN084_07460): molybdate transport system substrate-binding protein [K02020]
- pstB (QN084_11775): (GenBank) phosphate ABC transporter ATP-binding protein PstB [K02036; EC 7.3.2.1]
- pstB (QN084_12825): (GenBank) phosphate ABC transporter ATP-binding protein PstB [K02036; EC 7.3.2.1]
- pstC (QN084_11765): phosphate transport system permease protein [K02037]
- pstC (QN084_12815): phosphate transport system permease protein [K02037]
- pstA (QN084_11770): phosphate transport system permease protein [K02038]
- pstA (QN084_12820): phosphate transport system permease protein [K02038]
- pstS (QN084_11760): phosphate transport system substrate-binding protein [K02040]
- pstS (QN084_12810): phosphate transport system substrate-binding protein [K02040]
- QN084_16705: amino acid ABC transporter substrate-binding protein [K02424]
- QN084_16515: ABC transporter ATP-binding protein/permease [K05685; EC 7.6.2.-]
- QN084_04490: carbohydrate ABC transporter permease [K05815]
- QN084_04035: ABC transporter ATP-binding protein [K05847; EC 7.6.2.9]
- QN084_05485: ABC transporter ATP-binding protein [K09693; EC 7.5.2.4]
- ftsX (QN084_03135): cell division transport system permease protein [K09811]
- ftsE (QN084_03140): cell division transport system ATP-binding protein [K09812]
- QN084_03805: amino acid ABC transporter ATP-binding protein [K10008; EC 7.4.2.1]
- QN084_16695: amino acid ABC transporter ATP-binding protein [K10010; EC 7.4.2.1]
- ugpC (QN084_16110): multiple sugar transport system ATP-binding protein [K10112; EC 7.5.2.-]
- QN084_04930: extracellular solute-binding protein [K10117]
- QN084_14370: extracellular solute-binding protein [K10117]
- QN084_04925: sugar ABC transporter permease [K10118]
- QN084_20860: sugar ABC transporter permease [K10118]
- QN084_04920: carbohydrate ABC transporter permease [K10119]
- ngcE (QN084_14420): N-acetylglucosamine transport system substrate-binding protein [K10200]
- QN084_07270: sugar ABC transporter permease [K10237]
- QN084_09995: sugar ABC transporter substrate-binding protein [K10439]
- QN084_09920: sugar ABC transporter ATP-binding protein [K10441; EC 7.5.2.7]
- QN084_09980: sugar ABC transporter ATP-binding protein [K10441; EC 7.5.2.7]
- QN084_10290: sugar ABC transporter ATP-binding protein [K10441; EC 7.5.2.7]
- QN084_20395: sugar ABC transporter ATP-binding protein [K10441; EC 7.5.2.7]
- QN084_21235: ATP-binding cassette domain-containing protein [K10441; EC 7.5.2.7]
- QN084_22030: sugar ABC transporter ATP-binding protein [K10441; EC 7.5.2.7]
- QN084_20455: sugar ABC transporter substrate-binding protein [K10543]
- QN084_20460: ATP-binding cassette domain-containing protein [K10545; EC 7.5.2.10]
- chvE (QN084_17490): putative multiple sugar transport system substrate-binding protein [K10546]
- gguB (QN084_17495): putative multiple sugar transport system permease protein [K10547]
- gguA (QN084_17500): putative multiple sugar transport system ATP-binding protein [K10548; EC 7.5.2.-]
- QN084_09880: sugar ABC transporter ATP-binding protein [K10562; EC 7.5.2.-]
- QN084_05705: metal ABC transporter permease [K11602]
- QN084_05710: metal ABC transporter ATP-binding protein [K11603; EC 7.2.2.5]
- QN084_09025: ABC transporter ATP-binding protein [K13892]
- QN084_10085: ABC transporter substrate-binding protein [K15553]
- QN084_05245: ABC transporter ATP-binding protein [K15555; EC 7.6.2.14]
- QN084_10070: ABC transporter ATP-binding protein [K15555; EC 7.6.2.14]
- cydD (QN084_19965): ATP-binding cassette, subfamily C, bacterial CydCD [K16014]
- QN084_08090: energy-coupling factor transporter transmembrane component T [K16785]
- QN084_20810: sugar ABC transporter permease [K17316]
- QN084_20815: carbohydrate ABC transporter permease [K17317]
- QN084_05885: extracellular solute-binding protein [K17318]
- QN084_18530: sugar ABC transporter substrate-binding protein [K17318]
- QN084_16920: ABC transporter ATP-binding protein [K18887]
- QN084_08550: iron chelate uptake ABC transporter family permease subunit [K23187]
- QN084_08545: ABC transporter ATP-binding protein [K23188; EC 7.2.2.17, 7.2.2.-]
